map00520 in an organism or community that the file does not name
Subsystem of Bacteria_sp_5 (MetabioinfomicsLab/Sanguineti_2025_code), a genome-scale metabolic model of an organism or community that the file does not name. It holds 37 reactions and 17 genes.

1. UTP:alpha-D-glucose-1-phosphate uridylyltransferase, EC 2.7.7.9
   UTP + Glucose-1-phosphate <-> PPi + UDP-glucose  (cytosol)
   Genes: mca_mca_bin_89263_contig_29562_713_9
   MetaNetX MNXR100022

2. UDPglucose 4-epimerase, EC 5.1.3.2
   UDP-glucose <-> UDP-galactose  (cytosol)
   Genes: mca_mca_bin_89263_contig_172886_333_1256 or mca_mca_bin_89263_contig_21065_754_2
   MetaNetX MNXR105057

3. UDP-glucose 4,6-hydro-lyase (UDP-4-dehydro-6-deoxy-D-glucose-forming), EC 4.2.1.76
   UDP-glucose -> H2O + UDP-4-oxo-6-deoxy-D-glucose  (cytosol)
   Genes: mca_mca_bin_89263_contig_23776_1540_572
   MetaNetX MNXR106455

4. D-glucosamine-6-phosphate aminohydrolase (ketol isomerizing), EC 3.5.99.6, 5.3.1.10
   H2O + D-Glucosamine phosphate -> NH3 + D-fructose-6-phosphate  (cytosol)
   Genes: mca_mca_bin_89263_contig_160376_217_966
   KEGG R00765; MetaNetX MNXR99905

5. D-mannose-6-phosphate aldose-ketose-isomerase, EC 5.3.1.8
   D-mannose-6-phosphate <-> D-fructose-6-phosphate  (cytosol)
   Genes: mca_mca_bin_89263_contig_149586_501_1664
   KEGG R00772; MetaNetX MNXR106679

6. ATP:alpha-D-glucose-1-phosphate adenylyltransferase, EC 2.7.7.27
   ATP + Glucose-1-phosphate <-> PPi + ADPglucose  (cytosol)
   Genes: mca_mca_bin_89263_contig_70984_924_4
   KEGG R00948; MetaNetX MNXR100243

7. alpha-D-Glucose 1-phosphate 1,6-phosphomutase, EC 5.4.2.2, 2.7.5.1
   Glucose-1-phosphate <-> D-glucose-6-phosphate  (cytosol)
   Genes: mca_mca_bin_89263_contig_149586_1728_2855
   KEGG R08639; MetaNetX MNXR102548

8. D-Ribose 1,5-phosphomutase, EC 5.4.2.2, 2.7.5.1
   Ribose 1-phosphate <-> ribose-5-phosphate  (cytosol)
   Genes: mca_mca_bin_89263_contig_149586_1728_2855
   MetaNetX MNXR106810

9. CTP:N-acetylneuraminate cytidylyltransferase, EC 2.7.7.43
   CTP + Neu5Ac -> PPi + H+ + CMP-N-acetylneuraminate  (cytosol)
   Genes: mca_mca_bin_89263_contig_145394_1462_731
   KEGG R01117; MetaNetX MNXR95295

10. N-acetyl-D-glucosamine 2-epimerase, EC 5.1.3.8
   N-Acetyl-D-glucosamine <-> N-Acetyl-D-mannosamine  (cytosol)
   Genes: mca_mca_bin_89263_contig_49691_1242_124 or mca_mca_bin_89263_contig_95328_1923_754
   KEGG R01207; MetaNetX MNXR95247

11. ATP:N-acyl-D-mannosamine 6-phosphotransferase, EC 2.7.1.60
   ATP + N-Acetyl-D-mannosamine -> H+ + ADP + N-Acetylmannosamine 6-phosphate  (cytosol)
   Genes: mca_mca_bin_89263_contig_49691_1242_124
   KEGG R02705; MetaNetX MNXR95805

12. N-acetyl-D-glucosamine 2-epimerase, EC 5.1.3.8
   N-Acetyl-beta-D-glucosamine <-> N-Acetyl-D-mannosamine  (cytosol)
   Genes: mca_mca_bin_89263_contig_49691_1242_124 or mca_mca_bin_89263_contig_95328_1923_754

13. UDPglucuronate 5'-epimerase, EC 5.1.3.12
   UDPglucuronate <-> UDP-L-iduronate  (cytosol)
   Genes: mca_mca_bin_89263_contig_172886_330_1256
   KEGG R01387; MetaNetX MNXR106964

14. UDP-L-arabinose 4-epimerase, EC 5.1.3.5
   UDP-L-arabinose <-> UDP-xylose  (cytosol)
   Genes: mca_mca_bin_89263_contig_21065_754_2
   MetaNetX MNXR105012

15. ATP:D-glucuronate 1-phosphotransferase, EC 2.7.1.43
   ATP + Glucuronate -> H+ + ADP + 1-Phospho-alpha-D-glucuronate  (cytosol)
   Genes: mca_mca_bin_89263_contig_31231_673_1662
   KEGG R01476; MetaNetX MNXR107016

16. D-Mannose 6-phosphate 1,6-phosphomutase, EC 5.4.2.8, 2.7.5.7
   D-mannose-6-phosphate <-> D-Mannose1-phosphate  (cytosol)
   Genes: mca_mca_bin_89263_contig_149586_1728_2855
   KEGG R01818; MetaNetX MNXR101729

17. GDP:D-mannose-1-phosphate guanylyltransferase, EC 2.7.7.22
   GDP + D-Mannose1-phosphate <-> Phosphate + GDP-mannose  (cytosol)
   Genes: mca_mca_bin_89263_contig_149586_498_1583
   KEGG R00883; MetaNetX MNXR101376

18. GTP:alpha-D-mannose-1-phosphate guanylyltransferase, EC 2.7.7.13
   GTP + D-Mannose1-phosphate -> PPi + GDP-mannose  (cytosol)
   Genes: mca_mca_bin_89263_contig_149586_480_1583
   KEGG R00885; MetaNetX MNXR101375

19. CTP:N-acylneuraminate cytidylyltransferase, EC 2.7.7.43
   CTP + N-Acylneuraminate -> PPi + H+ + CMP-N-acylneuraminate  (cytosol)
   Genes: mca_mca_bin_89263_contig_145394_1462_731
   KEGG R02599; MetaNetX MNXR107609

20. dTDPglucose 4-epimerase, EC 5.1.3.2
   dTDPglucose <-> dTDP-galactose  (cytosol)
   Genes: mca_mca_bin_89263_contig_172886_333_1256 or mca_mca_bin_89263_contig_21065_754_2
   KEGG R02984; MetaNetX MNXR107867

21. alpha-D-Hexose 1-phosphate 1,6-phosphomutase, EC 5.4.2.2, 2.7.5.1
   alpha-D-Hexose 1-phosphate <-> alpha-D-Hexose 6-phosphate  (cytosol)
   Genes: mca_mca_bin_89263_contig_149586_1728_2855
   KEGG R03319; MetaNetX MNXR108091

22. CTP:N-glycoloylneuraminate cytidylyltransferase, EC 2.7.7.43
   CTP + NeuNGc -> PPi + H+ + CMP-NeuNGc  (cytosol)
   Genes: mca_mca_bin_89263_contig_145394_1462_731
   KEGG R04215; MetaNetX MNXR108739

23. Acetyl-CoA:D-glucosamine-1-phosphate N-acetyltransferase, EC 2.3.1.157
   Acetyl-CoA + D-Glucosamine1-phosphate -> H+ + CoA + N-Acetyl-D-glucosamine1-phosphate  (cytosol)
   Genes: mca_mca_bin_89263_contig_117464_177_1190

24. UTP:N-acetyl-alpha-D-glucosamine-1-phosphate uridylyltransferase, EC 2.7.7.23
   UTP + N-Acetyl-D-glucosamine1-phosphate <-> PPi + UDP-N-acetylglucosamine  (cytosol)
   Genes: mca_mca_bin_89263_contig_117464_177_1190

25. UDP-N-acetyl-D-glucosamine 2-epimerase, EC 5.1.3.14
   H2O + UDP-N-acetylglucosamine -> UDP + N-Acetyl-D-mannosamine  (cytosol)
   Genes: mca_mca_bin_89263_contig_49691_1242_124 or mca_mca_bin_89263_contig_9522_1249_113
   KEGG R00414; MetaNetX MNXR105025

26. UDP-N-acetyl-D-glucosamine 4-epimerase, EC 5.1.3.2
   UDP-N-acetylglucosamine <-> UDP-N-acetyl-D-galactosamine  (cytosol)
   Genes: mca_mca_bin_89263_contig_172886_333_1256 or mca_mca_bin_89263_contig_21065_754_2
   KEGG R00418; MetaNetX MNXR105027

27. UDP-N-acetyl-D-glucosamine 2-epimerase, EC 5.1.3.14
   UDP-N-acetylglucosamine <-> UDP-N-acetyl-D-mannosamine  (cytosol)
   Genes: mca_mca_bin_89263_contig_49691_1242_124 or mca_mca_bin_89263_contig_9522_1249_113
   MetaNetX MNXR105024

28. N-acetyl-D-mannosamine N-acetylmannosaminohydrolase, EC 5.1.3.14
   H2O + UDP-N-acetyl-D-mannosamine -> UDP + N-Acetyl-D-mannosamine  (cytosol)
   Genes: mca_mca_bin_89263_contig_49691_1242_124 or mca_mca_bin_89263_contig_9522_1249_113
   MetaNetX MNXR107680

29. N-Acyl-D-glucosamine 2-epimerase, EC 5.1.3.8
   N-Acyl-D-glucosamine <-> N-Acyl-D-mannosamine  (cytosol)
   Genes: mca_mca_bin_89263_contig_49691_1242_124 or mca_mca_bin_89263_contig_95328_1923_754
   KEGG R02652; MetaNetX MNXR107644

30. ATP:N-acyl-D-mannosamine 6-phosphotransferase, EC 2.7.1.60
   ATP + N-Acyl-D-mannosamine <-> ADP + N-Acyl-D-mannosamine 6-phosphate  (cytosol)
   Genes: mca_mca_bin_89263_contig_49691_1242_124
   KEGG R02650; MetaNetX MNXR107642

31. alpha-D-glucose 1,6-phosphomutase, EC 5.4.2.2, 2.7.5.1
   Glucose-1-phosphate <-> beta-D-Glucose 6-phosphate  (cytosol)
   Genes: mca_mca_bin_89263_contig_149586_1728_2855

32. D-glucosamine-6-phosphate aminohydrolase (ketol isomerizing), EC 3.5.99.6, 5.3.1.10
   H2O + D-Glucosamine phosphate -> NH3 + 6-O-phosphonato-beta-D-fructofuranose  (cytosol)
   Genes: mca_mca_bin_89263_contig_160376_217_966

33. D-mannose-6-phosphate aldose-ketose-isomerase, EC 5.3.1.8
   D-mannose-6-phosphate <-> 6-O-phosphonato-beta-D-fructofuranose  (cytosol)
   Genes: mca_mca_bin_89263_contig_149586_501_1664

34. D-Ribose 1,5-phosphomutase, EC 5.4.2.2, 2.7.5.1
   Ribose 1-phosphate <-> alpha-D-Ribose 5-phosphate  (cytosol)
   Genes: mca_mca_bin_89263_contig_149586_1728_2855

35. CTP:N-acetylneuraminate cytidylyltransferase, EC 2.7.7.43
   CTP + 5-acetamido-3,5-dideoxy-D-glycero-alpha-D-galacto-non-2-ulopyranosonate -> PPi + H+ + CMP-N-acetylneuraminate  (cytosol)
   Genes: mca_mca_bin_89263_contig_145394_1462_731

36. CTP:N-acetylneuraminate cytidylyltransferase, EC 2.7.7.43
   CTP + 5-acetamido-3,5-dideoxy-D-glycero-beta-D-galacto-non-2-ulopyranosonate -> PPi + H+ + CMP-N-acetylneuraminate  (cytosol)
   Genes: mca_mca_bin_89263_contig_145394_1462_731

37. ATP:D-glucuronate 1-phosphotransferase, EC 2.7.1.43
   ATP + beta-D-Glucuronic acid -> H+ + ADP + 1-Phospho-alpha-D-glucuronate  (cytosol)
   Genes: mca_mca_bin_89263_contig_31231_673_1662

Genes: mca_mca_bin_89263_contig_29562_713_9, mca_mca_bin_89263_contig_172886_333_1256, mca_mca_bin_89263_contig_21065_754_2, mca_mca_bin_89263_contig_23776_1540_572, mca_mca_bin_89263_contig_49691_1242_124, mca_mca_bin_89263_contig_9522_1249_113, mca_mca_bin_89263_contig_117464_177_1190, mca_mca_bin_89263_contig_160376_217_966, mca_mca_bin_89263_contig_149586_501_1664, mca_mca_bin_89263_contig_149586_498_1583, mca_mca_bin_89263_contig_149586_480_1583, mca_mca_bin_89263_contig_70984_924_4, mca_mca_bin_89263_contig_149586_1728_2855, mca_mca_bin_89263_contig_145394_1462_731, mca_mca_bin_89263_contig_95328_1923_754, mca_mca_bin_89263_contig_172886_330_1256, mca_mca_bin_89263_contig_31231_673_1662